Alanine and Aspartate Metabolism in an organism or community that the file does not name
Subsystem of iAF692-pyruvate (desmondlun/MOST), a genome-scale metabolic model of an organism or community that the file does not name. It holds 5 reactions.
The model file names no subsystems; reactions are grouped by the subsystem or pathway that their identifiers have in BiGG, VMH, KEGG or MetaCyc, so a group may be only a fragment of its pathway.

1. aspartate-semialdehyde dehydrogenase irreversible (ASADi)
   4-Phospho-L-aspartate + H+ + NADPH -> L-Aspartate 4-semialdehyde + NADP+ + Phosphate  (cytosol)

2. L-alanine transaminase (ALATA_L), EC 2.6.1.2
   2-Oxoglutarate + L-Alanine <-> L-Glutamate + Pyruvate  (cytosol)

3. aspartate transaminase (ASPTA), EC 2.6.1.1
   2-Oxoglutarate + L-Aspartate <-> L-Glutamate + Oxaloacetate  (cytosol)

4. _L-asparaginase (ASNN), EC 3.5.1.1, 3.5.1.38, 3.5.5.4
   L-Asparagine + H2O -> L-Aspartate + Ammonium  (cytosol)

5. asparagine synthase glutamine-hydrolysing (ASNS1), EC 6.3.5.4
   L-Aspartate + ATP + L-Glutamine + H2O -> AMP + L-Asparagine + L-Glutamate + H+ + Diphosphate  (cytosol)